Acarbose and validamycin biosynthesis - Pseudomonas aeruginosa UCBPP-PA14
KEGG pathway pau00525
Organism: Pseudomonas aeruginosa UCBPP-PA14 (Prokaryotes > Bacteria > other Gammaproteobacteria > Pseudomonas)
The steps and any description are KEGG's general ones. This genome's genes are matched to them by orthology.
Class: Metabolism > Biosynthesis of other secondary metabolites

Reactions
D-Glucose 1-phosphate => dTDP-glucose. dTTP + D-Glucose 1-phosphate <=> Diphosphate + dTDP-glucose (R02328, EC 2.7.7.24). Catalysed by glucose-1-phosphate thymidylyltransferase: rmlA (PA14_68200).
dTDP-glucose => dTDP-4-oxo-6-deoxy-D-glucose. dTDP-glucose <=> dTDP-4-oxo-6-deoxy-D-glucose + H2O (R06513, EC 4.2.1.46). Catalysed by dTDP-glucose 4,6-dehydratase: rmlB (PA14_68170).
